Pelotomaculum_0 (cgj-tang/MAMBO_MCMC_run): Tyrosine metabolism
Organism: Pelotomaculum thermopropionicum SI
4 reactions and 10 genes.
The model file names no subsystems; reactions are grouped by the subsystem or pathway that their identifiers have in BiGG, VMH, KEGG or MetaCyc, so a group may be only a fragment of its pathway.

reaction | equation | compartment | EC | gene rule | PMID
S-Adenosyl-L-methionine:tyramine N-methyltransferase | S-Adenosyl-L-methionine + Tyramine <=> S-Adenosyl-homocysteine + H+ + N-Methyltyramine | cytosol_0 | 2.1.1.27 | fig|370438.4.peg.1070 | -
3-Hydroxyphenylacetate,NADH:oxygen oxidoreductase (3-hydroxylating) | NADH + O2 + H+ + 3-Hydroxyphenylacetate => H2O + NAD + Homoprotocatechuate | cytosol_0 | 1.14.13.3, 1.14.14.9 | fig|370438.4.peg.1991 | -
4-hydroxyphenylacetate,NADH:oxygen oxidoreductase (3-hydroxylating) | NADH + O2 + H+ + 4-Hydroxyphenylacetate => H2O + NAD + Homoprotocatechuate | cytosol_0 | 1.14.13.3, 1.14.14.9 | fig|370438.4.peg.1991 | -
3,4-Dihydroxyphenylethyleneglycol:NAD+ oxidoreductase | NAD + 3,4-Dihydroxyphenylethyleneglycol <=> NADH + H+ + 3,4-Dihydroxymandelaldehyde | cytosol_0 | 1.1.1.1 | (fig|370438.4.peg.961) or (fig|370438.4.peg.3233) or (fig|370438.4.peg.684) or (fig|370438.4.peg.537) or (fig|370438.4.peg.1790) or (fig|370438.4.peg.542) or (fig|370438.4.peg.550) or (fig|370438.4.peg.2966) | -